Reactions with no subsystem in an organism or community that the file does not name
Subsystem of bin13.mdl (vicru93/Community-scale-metabolic-modelling-in-AD), a genome-scale metabolic model of an organism or community that the file does not name. It holds 79 reactions and 171 genes.

- ATP + CoA + fa6 => PPi + AMP + fa6coa in the cytosol. FACOAL160(ISO) (EC 6.2.1.3), encoded by bin13.fa_assembly.RAST.CDS.742 and bin13.fa_assembly.RAST.CDS.742_mRNA. MetaNetX MNXR134818.
- CoA + Myristoyl-ACP <=> Myristoyl-CoA + ACP in the cytosol. [Acyl-carrier-protein] acetyltransferase, encoded by bin13.fa_assembly.RAST.CDS.1829 and bin13.fa_assembly.RAST.CDS.1829_mRNA. MetaNetX MNXR123649.
- 0.0121667 DNA + 0.544167 Protein + 0.191167 mRNA + 0.00160004 CoA + 0.00160004 ACP + 0.00160004 NAD + 0.00160004 NADP + 0.00160004 K+ + 0.00160004 Mg + 0.00160004 fe3 + 0.00160004 Ca2+ + 0.00160004 Cl- + 0.00160004 Co2+ + 0.00160004 Cu2+ + 0.00160004 FAD + 0.00160004 Fe2+ + 0.00160004 Mn2+ + 0.00160004 Sulfate + 0.00160004 Zn2+ + 0.00160004 Pyridoxal phosphate + 0.00160004 Riboflavin + 0.00160004 S-Adenosyl-L-methionine + 0.00160004 10-Formyltetrahydrofolate + 0.00160004 Tetrahydrofolate + 0.00160004 5-Methyltetrahydrofolate + 0.00160004 GSH + 0.00160004 Heme + 0.00160004 Siroheme + 0.00160004 Spermidine + 0.00160004 Putrescine + 0.00160004 TPP + 0.00160004 Ubiquinone-8 + 0.00160004 2-Demethylmenaquinone 8 + 0.00160004 Menaquinone 8 + 0.00160004 Calomide + 0.0248035 Stearoylcardiolipin (B. subtilis) + 0.0248035 Phosphatidylglycerol dioctadecanoyl + 0.0248035 phosphatidylethanolamine dioctadecanoyl + 0.0320793 Lauroyl-KDO2-lipid IV(A) + 0.0320793 Bactoprenyl diphosphate + 0.0320793 Peptidoglycan polymer (n subunits) + 40 ATP + 40 H2O => 0.00160004 apo-ACP + 39.9984 Phosphate + 0.00160004 Dimethylbenzimidazole + 0.00160004 Cobinamide + 0.0320793 Peptidoglycan polymer (n-1 subunits) + 40 ADP + 40 H+ + Biomass in the cytosol. GramNegativeBiomass, no gene assigned.
- Undecaprenyl-diphospho-N-acetylmuramoyl--N-acetylglucosamine-L-ala-D-glu-meso-2-6-diaminopimeloyl-D-ala-D-ala + Peptidoglycan polymer (n-1 subunits) <=> Bactoprenyl diphosphate + Peptidoglycan polymer (n subunits) in the cytosol. Peptidoglycan subunit synthesis, encoded by bin13.fa_assembly.RAST.CDS.1208 and bin13.fa_assembly.RAST.CDS.1243. MetaNetX MNXR136199.
- H2O + Gly-Phe <=> Glycine + L-Phenylalanine in the cytosol. Gly-Phe aminopeptidase (EC 3.4.11.2), encoded by (bin13.fa_assembly.RAST.CDS.1478 and bin13.fa_assembly.RAST.CDS.1478_mRNA) or (bin13.fa_assembly.RAST.CDS.1149 and bin13.fa_assembly.RAST.CDS.1149_mRNA). MetaNetX MNXR100357.
- H2O + L-alanylglycine <=> Glycine + L-Alanine in the cytosol. aminopeptidase (EC 3.4.13.18), encoded by (bin13.fa_assembly.RAST.CDS.1478 and bin13.fa_assembly.RAST.CDS.1478_mRNA) or (bin13.fa_assembly.RAST.CDS.1149 and bin13.fa_assembly.RAST.CDS.1149_mRNA). Rhea 36468; MetaNetX MNXR123346.
- H2O + Gly-Tyr <=> Glycine + L-Tyrosine in the cytosol. Gly-Try aminopeptidase (EC 3.4.11.2), encoded by (bin13.fa_assembly.RAST.CDS.1478 and bin13.fa_assembly.RAST.CDS.1478_mRNA) or (bin13.fa_assembly.RAST.CDS.1149 and bin13.fa_assembly.RAST.CDS.1149_mRNA). MetaNetX MNXR129847.
- H2O + Gly-Gln <=> Glycine + L-Glutamine in the cytosol. aminopeptidase (EC 3.4.13.18), encoded by (bin13.fa_assembly.RAST.CDS.1478 and bin13.fa_assembly.RAST.CDS.1478_mRNA) or (bin13.fa_assembly.RAST.CDS.1149 and bin13.fa_assembly.RAST.CDS.1149_mRNA). Rhea 37316; MetaNetX MNXR123351.
- H2O + Gly-Cys <=> Glycine + L-Cysteine in the cytosol. Gly-Cys aminopeptidase (EC 3.4.11.2), encoded by (bin13.fa_assembly.RAST.CDS.1478 and bin13.fa_assembly.RAST.CDS.1478_mRNA) or (bin13.fa_assembly.RAST.CDS.1149 and bin13.fa_assembly.RAST.CDS.1149_mRNA). MetaNetX MNXR137157.
- 0.388589 L-Glutamate + 27.685 H2O + 35.595 ATP + 0.904338 Glycine + 0.759012 L-Alanine + 0.506271 L-Lysine + 0.356206 L-Aspartate + 0.437557 L-Arginine + 0.388589 L-Glutamine + 0.318295 L-Serine + 0.226677 L-Methionine + 0.0837204 L-Tryptophan + 0.274066 L-Phenylalanine + 0.21404 L-Tyrosine + 0.135058 L-Cysteine + 0.665814 L-Leucine + 0.140587 L-Histidine + 0.326983 L-Proline + 0.356206 L-Asparagine + 0.624744 L-Valine + 0.374372 L-Threonine + 0.428869 L-Isoleucine => Protein + 35.595 ADP + 35.595 Phosphate + 35.595 H+ in the cytosol. Protein synthesis (B. subtilis), encoded by bin13.fa_assembly.RAST.CDS.1648 and bin13.fa_assembly.RAST.CDS.868 and bin13.fa_assembly.RAST.CDS.942_mRNA and bin13.fa_assembly.RAST.CDS.546_mRNA and bin13.fa_assembly.RAST.CDS.546 and bin13.fa_assembly.RAST.CDS.819_mRNA and bin13.fa_assembly.RAST.CDS.1532 and bin13.fa_assembly.RAST.CDS.104_mRNA and bin13.fa_assembly.RAST.CDS.1705_mRNA and bin13.fa_assembly.RAST.CDS.1648_mRNA and bin13.fa_assembly.RAST.CDS.530 and bin13.fa_assembly.RAST.CDS.942 and bin13.fa_assembly.RAST.CDS.21 and bin13.fa_assembly.RAST.CDS.818 and bin13.fa_assembly.RAST.CDS.881_mRNA and bin13.fa_assembly.RAST.CDS.940 and bin13.fa_assembly.RAST.CDS.1487_mRNA and bin13.fa_assembly.RAST.CDS.22 and bin13.fa_assembly.RAST.CDS.1616 and bin13.fa_assembly.RAST.CDS.1092 and bin13.fa_assembly.RAST.CDS.941 and bin13.fa_assembly.RAST.CDS.1689_mRNA and bin13.fa_assembly.RAST.CDS.527 and bin13.fa_assembly.RAST.CDS.699 and bin13.fa_assembly.RAST.CDS.420 and bin13.fa_assembly.RAST.CDS.301_mRNA and bin13.fa_assembly.RAST.CDS.1649_mRNA and bin13.fa_assembly.RAST.CDS.941_mRNA and bin13.fa_assembly.RAST.CDS.21_mRNA and bin13.fa_assembly.RAST.CDS.1217_mRNA and bin13.fa_assembly.RAST.CDS.1092_mRNA and bin13.fa_assembly.RAST.CDS.1490 and bin13.fa_assembly.RAST.CDS.1749_mRNA and bin13.fa_assembly.RAST.CDS.1867 and bin13.fa_assembly.RAST.CDS.200_mRNA and bin13.fa_assembly.RAST.CDS.527_mRNA and bin13.fa_assembly.RAST.CDS.1040_mRNA and bin13.fa_assembly.RAST.CDS.881 and bin13.fa_assembly.RAST.CDS.943_mRNA and bin13.fa_assembly.RAST.CDS.886 and bin13.fa_assembly.RAST.CDS.22_mRNA and bin13.fa_assembly.RAST.CDS.877_mRNA and bin13.fa_assembly.RAST.CDS.1534 and bin13.fa_assembly.RAST.CDS.1487 and bin13.fa_assembly.RAST.CDS.420_mRNA and bin13.fa_assembly.RAST.CDS.1145_mRNA and bin13.fa_assembly.RAST.CDS.1616_mRNA and bin13.fa_assembly.RAST.CDS.819 and bin13.fa_assembly.RAST.CDS.699_mRNA and bin13.fa_assembly.RAST.CDS.1040 and bin13.fa_assembly.RAST.CDS.666 and bin13.fa_assembly.RAST.CDS.1542 and bin13.fa_assembly.RAST.CDS.1749 and bin13.fa_assembly.RAST.CDS.83_mRNA and bin13.fa_assembly.RAST.CDS.83 and bin13.fa_assembly.RAST.CDS.104 and bin13.fa_assembly.RAST.CDS.939_mRNA and bin13.fa_assembly.RAST.CDS.877 and bin13.fa_assembly.RAST.CDS.200 and bin13.fa_assembly.RAST.CDS.343_mRNA and bin13.fa_assembly.RAST.CDS.818_mRNA and bin13.fa_assembly.RAST.CDS.940_mRNA and bin13.fa_assembly.RAST.CDS.1144_mRNA and bin13.fa_assembly.RAST.CDS.667 and bin13.fa_assembly.RAST.CDS.1532_mRNA and bin13.fa_assembly.RAST.CDS.301 and bin13.fa_assembly.RAST.CDS.53 and bin13.fa_assembly.RAST.CDS.943 and bin13.fa_assembly.RAST.CDS.450_mRNA and bin13.fa_assembly.RAST.CDS.1541 and bin13.fa_assembly.RAST.CDS.1144 and bin13.fa_assembly.RAST.CDS.450 and bin13.fa_assembly.RAST.CDS.894_mRNA and bin13.fa_assembly.RAST.CDS.796_mRNA and bin13.fa_assembly.RAST.CDS.1705 and bin13.fa_assembly.RAST.CDS.894 and bin13.fa_assembly.RAST.CDS.1649 and bin13.fa_assembly.RAST.CDS.1089 and bin13.fa_assembly.RAST.CDS.868_mRNA and bin13.fa_assembly.RAST.CDS.103_mRNA and bin13.fa_assembly.RAST.CDS.343 and bin13.fa_assembly.RAST.CDS.89 and bin13.fa_assembly.RAST.CDS.1217 and bin13.fa_assembly.RAST.CDS.1541_mRNA and bin13.fa_assembly.RAST.CDS.886_mRNA and bin13.fa_assembly.RAST.CDS.1689 and bin13.fa_assembly.RAST.CDS.103 and bin13.fa_assembly.RAST.CDS.1542_mRNA and bin13.fa_assembly.RAST.CDS.796 and bin13.fa_assembly.RAST.CDS.53_mRNA and bin13.fa_assembly.RAST.CDS.939 and bin13.fa_assembly.RAST.CDS.89_mRNA and bin13.fa_assembly.RAST.CDS.1145 and bin13.fa_assembly.RAST.CDS.530_mRNA. MetaNetX MNXR134852.
- H2O + Gly-Leu <=> Glycine + L-Leucine in the cytosol. Gly-Leu aminopeptidase (EC 3.4.11.2), encoded by (bin13.fa_assembly.RAST.CDS.1478 and bin13.fa_assembly.RAST.CDS.1478_mRNA) or (bin13.fa_assembly.RAST.CDS.1149 and bin13.fa_assembly.RAST.CDS.1149_mRNA). MetaNetX MNXR100349.
- H2O + Gly-Met <=> Glycine + L-Methionine in the cytosol. aminopeptidase (EC 3.4.13.18), encoded by (bin13.fa_assembly.RAST.CDS.1478 and bin13.fa_assembly.RAST.CDS.1478_mRNA) or (bin13.fa_assembly.RAST.CDS.1149 and bin13.fa_assembly.RAST.CDS.1149_mRNA). Rhea 37324; MetaNetX MNXR123343.
- H2O + gly-asn-L <=> Glycine + L-Asparagine in the cytosol. methionyl aminopeptidase, encoded by (bin13.fa_assembly.RAST.CDS.1478 and bin13.fa_assembly.RAST.CDS.1478_mRNA) or (bin13.fa_assembly.RAST.CDS.1149 and bin13.fa_assembly.RAST.CDS.1149_mRNA). MetaNetX MNXR137145.
- H2O + H+ + met-L-ala-L <=> L-Alanine + L-Methionine in the cytosol. methionyl aminopeptidase, encoded by (bin13.fa_assembly.RAST.CDS.1478 and bin13.fa_assembly.RAST.CDS.1478_mRNA) or (bin13.fa_assembly.RAST.CDS.1149 and bin13.fa_assembly.RAST.CDS.1149_mRNA). MetaNetX MNXR137141.
- H2O + ala-L-Thr-L <=> L-Alanine + L-Threonine in the cytosol. methionyl aminopeptidase, encoded by (bin13.fa_assembly.RAST.CDS.1478 and bin13.fa_assembly.RAST.CDS.1478_mRNA) or (bin13.fa_assembly.RAST.CDS.1149 and bin13.fa_assembly.RAST.CDS.1149_mRNA). MetaNetX MNXR137144.
- H2O + Ala-Gln <=> L-Alanine + L-Glutamine in the cytosol. aminopeptidase (EC 3.4.13.18), encoded by bin13.fa_assembly.RAST.CDS.1149 and bin13.fa_assembly.RAST.CDS.1149_mRNA. Rhea 37276; MetaNetX MNXR123345.
- H2O + ala-L-glu-L <=> L-Glutamate + L-Alanine in the cytosol. methionyl aminopeptidase, encoded by (bin13.fa_assembly.RAST.CDS.1478 and bin13.fa_assembly.RAST.CDS.1478_mRNA) or (bin13.fa_assembly.RAST.CDS.1149 and bin13.fa_assembly.RAST.CDS.1149_mRNA). MetaNetX MNXR137143.
- ATP + L-Glutamate + 10-Formyltetrahydrofolate => ADP + Phosphate + H+ + 10-Formyl-THF-L-glutamate in the cytosol. 10-Formyltetrahydrofolate:L-glutamate ligase (ADP-forming) (EC 6.3.2.12, 6.3.2.17), encoded by bin13.fa_assembly.RAST.CDS.559. KEGG R01654; MetaNetX MNXR141897, MNXR139056.
- H2O + ala-L-asp-L <=> L-Alanine + L-Aspartate in the cytosol. aminopeptidase (EC 3.4.13.18), encoded by (bin13.fa_assembly.RAST.CDS.1478 and bin13.fa_assembly.RAST.CDS.1478_mRNA) or (bin13.fa_assembly.RAST.CDS.1149 and bin13.fa_assembly.RAST.CDS.1149_mRNA). Rhea 37268; MetaNetX MNXR123344.
- H2O + Ala-His <=> L-Alanine + L-Histidine in the cytosol. aminopeptidase (EC 3.4.13.18), encoded by (bin13.fa_assembly.RAST.CDS.1478 and bin13.fa_assembly.RAST.CDS.1478_mRNA) or (bin13.fa_assembly.RAST.CDS.1149 and bin13.fa_assembly.RAST.CDS.1149_mRNA). Rhea 37284; MetaNetX MNXR123347, MNXR142490.
- NADPH + H+ + 13-methyl-3-oxo-tetra-decanoyl-ACP <=> NADP + 13-methyl-3-hydroxy-tetra-decanoyl-ACP in the cytosol. 13-methyl-3-oxo-tetra-decanoyl-ACP:NADP+ oxidoreductase (EC 1.1.1.0), encoded by bin13.fa_assembly.RAST.CDS.1941_mRNA and bin13.fa_assembly.RAST.CDS.188_mRNA and bin13.fa_assembly.RAST.CDS.1941 and bin13.fa_assembly.RAST.CDS.188. MetaNetX MNXR134898.
- NADPH + H+ + 8-methyl-3-oxo-nonanoyl-ACP <=> NADP + 8-methyl-3-hydroxy-nonanoyl-ACP in the cytosol. 8-methyl-3-oxo-nonanoyl-ACP:NADP+ oxidoreductase (EC 1.1.1.0), encoded by bin13.fa_assembly.RAST.CDS.1941_mRNA and bin13.fa_assembly.RAST.CDS.188_mRNA and bin13.fa_assembly.RAST.CDS.1941 and bin13.fa_assembly.RAST.CDS.188. MetaNetX MNXR134915.
- NAD + TTP => NADP + H+ + dTDP in the cytosol. NAD kinase (dTTP) (EC 2.7.1.23), encoded by bin13.fa_assembly.RAST.CDS.47_mRNA and bin13.fa_assembly.RAST.CDS.47. MetaNetX MNXR142368.
- 24 UDP-N-acetylglucosamine + Palmitoyllipoteichoic acid (n=24), linked, unsubstituted <=> 24 UDP + Palmitoyllipoteichoic acid (n=24), linked, N-acetyl-D-glucosamine in the cytosol. palmitoyl-lipoteichoic acid synthesis (n=24), linked, N-acetylglucosamine substituted (EC 2.7.8.-), encoded by bin13.fa_assembly.RAST.CDS.418 and bin13.fa_assembly.RAST.CDS.418_mRNA. MetaNetX MNXR136303.
- H2O + gly-pro-L => Glycine + L-Proline in the cytosol. methionyl aminopeptidase, encoded by (bin13.fa_assembly.RAST.CDS.1478 and bin13.fa_assembly.RAST.CDS.1478_mRNA) or (bin13.fa_assembly.RAST.CDS.1149 and bin13.fa_assembly.RAST.CDS.1149_mRNA). MetaNetX MNXR137142.
- O2 + 2 2-Methylbutyryl-CoA => 2 H2O + 2 Tiglyl-CoA in the cytosol. (S)-2-methylbutanoyl-CoA:oxygen 2,3-oxidoreductase (EC 1.3.99.2), encoded by bin13.fa_assembly.RAST.CDS.1295. MetaNetX MNXR95309.
- ATP + CoA + fa4 => PPi + AMP + fa4coa in the cytosol. FACOAL150(anteiso) (EC 6.2.1.3), encoded by bin13.fa_assembly.RAST.CDS.742 and bin13.fa_assembly.RAST.CDS.742_mRNA. MetaNetX MNXR134816.
- 24 UDP-N-acetylglucosamine + Anteisopentadecanoyllipoteichoic acid (n=24), linked, unsubstituted <=> 24 UDP + Anteisopentadecanoyllipoteichoic acid (n=24), linked, N-acetyl-D-glucosamine in the cytosol. anteisopentadecanoyl-lipoteichoic acid synthesis (n=24), linked, N-acetylglucosamine substituted (EC 2.7.8.-), encoded by bin13.fa_assembly.RAST.CDS.418 and bin13.fa_assembly.RAST.CDS.418_mRNA. MetaNetX MNXR136310.
- NADPH + H+ + 4-methyl-3-oxo-pentanoyl-ACP <=> NADP + 4-methyl-3-hydroxy-pentanoyl-ACP in the cytosol. 4-methyl-3-oxo-pentanoyl-ACP:NADP+ oxidoreductase (EC 1.1.1.0), encoded by bin13.fa_assembly.RAST.CDS.1941_mRNA and bin13.fa_assembly.RAST.CDS.188_mRNA and bin13.fa_assembly.RAST.CDS.1941 and bin13.fa_assembly.RAST.CDS.188. MetaNetX MNXR134907.
- NADPH + H+ + 10-methyl-3-oxo-undecanoyl-ACP <=> NADP + 10-methyl-3-hydroxy-undecanoyl-ACP in the cytosol. 10-methyl-3-oxo-undecanoyl-ACP:NADP+ oxidoreductase (EC 1.1.1.0), encoded by bin13.fa_assembly.RAST.CDS.1941_mRNA and bin13.fa_assembly.RAST.CDS.188_mRNA and bin13.fa_assembly.RAST.CDS.1941 and bin13.fa_assembly.RAST.CDS.188. MetaNetX MNXR134919.
- NADPH + H+ + 5-methyl-3-oxo-hexanoyl-ACP <=> NADP + 5-methyl-3-hydroxy-hexanoyl-ACP in the cytosol. 5-methyl-3-oxo-hexanoyl-ACP:NADP+ oxidoreductase (EC 1.1.1.0), encoded by bin13.fa_assembly.RAST.CDS.1941_mRNA and bin13.fa_assembly.RAST.CDS.188_mRNA and bin13.fa_assembly.RAST.CDS.1941 and bin13.fa_assembly.RAST.CDS.188. MetaNetX MNXR134882.
- 5-methyl-3-hydroxy-hexanoyl-ACP <=> H2O + 5-methyl-trans-hex-2-enoyl-ACP in the cytosol. 5-methyl-3-hydroxy-hexanoyl-ACP hydro-lyase (EC 4.2.1.0), encoded by bin13.fa_assembly.RAST.CDS.217_mRNA and bin13.fa_assembly.RAST.CDS.217. MetaNetX MNXR134883.
- Acetyl-CoA + Carboxybiotin-carboxyl-carrier protein => Malonyl-CoA + Holo-[carboxylase] in the cytosol. Acetyl-CoA:carbon-dioxide ligase (ADP-forming) (EC 6.4.1.2), encoded by bin13.fa_assembly.RAST.CDS.220_mRNA and bin13.fa_assembly.RAST.CDS.219_mRNA and bin13.fa_assembly.RAST.CDS.219 and bin13.fa_assembly.RAST.CDS.220. Rhea 54731; KEGG R04386; MetaNetX MNXR95220.
- NADPH + H+ + 7-methyl-3-oxo-octanoyl-ACP <=> NADP + 7-methyl-3-hydroxy-octanoyl-ACP in the cytosol. 7-methyl-3-oxo-octanoyl-ACP:NADP+ oxidoreductase (EC 1.1.1.0), encoded by bin13.fa_assembly.RAST.CDS.1941_mRNA and bin13.fa_assembly.RAST.CDS.188_mRNA and bin13.fa_assembly.RAST.CDS.1941 and bin13.fa_assembly.RAST.CDS.188. MetaNetX MNXR134886.
- 7-methyl-3-hydroxy-octanoyl-ACP <=> H2O + 7-methyl-trans-oct-2-enoyl-ACP in the cytosol. 7-methyl-3-hydroxy-octanoyl-ACP hydro-lyase (EC 4.2.1.0), encoded by bin13.fa_assembly.RAST.CDS.217_mRNA and bin13.fa_assembly.RAST.CDS.217. MetaNetX MNXR134887.
- H2O + Ala-Leu => L-Alanine + L-Leucine in the cytosol. aminopeptidase (EC 3.4.13.18), encoded by (bin13.fa_assembly.RAST.CDS.1478 and bin13.fa_assembly.RAST.CDS.1478_mRNA) or (bin13.fa_assembly.RAST.CDS.1149 and bin13.fa_assembly.RAST.CDS.1149_mRNA). Rhea 37292; MetaNetX MNXR123348.
- ATP + CoA + fa12 => PPi + AMP + fa12coa in the cytosol. FACOAL170(anteiso) (EC 6.2.1.3), encoded by bin13.fa_assembly.RAST.CDS.742 and bin13.fa_assembly.RAST.CDS.742_mRNA. MetaNetX MNXR134819.
- NADPH + H+ + 14-methyl-3-oxo-pentadecanoyl-ACP <=> NADP + 14-methyl-3-hydroxy-pentadecanoyl-ACP in the cytosol. 14-methyl-3-oxo-pentadecanoyl-ACP:NADP+ oxidoreductase (EC 1.1.1.0), encoded by bin13.fa_assembly.RAST.CDS.1941_mRNA and bin13.fa_assembly.RAST.CDS.188_mRNA and bin13.fa_assembly.RAST.CDS.1941 and bin13.fa_assembly.RAST.CDS.188. MetaNetX MNXR134927.
- NADPH + H+ + 6-methyl-3-oxo-octanoyl-ACP <=> NADP + 6-methyl-3-hydroxy-octanoyl-ACP in the cytosol. 6-methyl-3-oxo-octanoyl-ACP:NADP+ oxidoreductase (EC 1.1.1.0), encoded by bin13.fa_assembly.RAST.CDS.1941_mRNA and bin13.fa_assembly.RAST.CDS.188_mRNA and bin13.fa_assembly.RAST.CDS.1941 and bin13.fa_assembly.RAST.CDS.188. MetaNetX MNXR134861.
- NADPH + H+ + 12-methyl-3-oxo-tetra-decanoyl-ACP <=> NADP + 12-methyl-3-hydroxy-tetra-decanoyl-ACP in the cytosol. 12-methyl-3-oxo-tetra-decanoyl-ACP:NADP+ oxidoreductase (EC 1.1.1.0), encoded by bin13.fa_assembly.RAST.CDS.1941_mRNA and bin13.fa_assembly.RAST.CDS.188_mRNA and bin13.fa_assembly.RAST.CDS.1941 and bin13.fa_assembly.RAST.CDS.188. MetaNetX MNXR134873.
- NADPH + H+ + 14-methyl-3-oxo-hexa-decanoyl-ACP <=> NADP + 14-methyl-3-hydroxy-hexa-decanoyl-ACP in the cytosol. 14-methyl-3-oxo-hexa-decanoyl-ACP:NADP+ oxidoreductase (EC 1.1.1.0), encoded by bin13.fa_assembly.RAST.CDS.1941_mRNA and bin13.fa_assembly.RAST.CDS.188_mRNA and bin13.fa_assembly.RAST.CDS.1941 and bin13.fa_assembly.RAST.CDS.188. MetaNetX MNXR134877.
- 14-methyl-3-hydroxy-hexa-decanoyl-ACP <=> H2O + 14-methyl-trans-hexa-dec-2-enoyl-ACP in the cytosol. 14-methyl-3-hydroxy-hexa-decanoyl-ACP hydro-lyase (EC 4.2.1.0), encoded by bin13.fa_assembly.RAST.CDS.217_mRNA and bin13.fa_assembly.RAST.CDS.217. MetaNetX MNXR134878.
- NADPH + H+ + 11-methyl-3-oxo-dodecanoyl-ACP <=> NADP + 11-methyl-3-hydroxy-dodecanoyl-ACP in the cytosol. 11-methyl-3-oxo-dodecanoyl-ACP:NADP+ oxidoreductase (EC 1.1.1.0), encoded by bin13.fa_assembly.RAST.CDS.1941_mRNA and bin13.fa_assembly.RAST.CDS.188_mRNA and bin13.fa_assembly.RAST.CDS.1941 and bin13.fa_assembly.RAST.CDS.188. MetaNetX MNXR134894.
- 11-methyl-3-hydroxy-dodecanoyl-ACP <=> H2O + 11-methyl-trans-dodec-2-enoyl-ACP in the cytosol. 11-methyl-3-hydroxy-dodecanoyl-ACP hydro-lyase (EC 4.2.1.0), encoded by bin13.fa_assembly.RAST.CDS.217_mRNA and bin13.fa_assembly.RAST.CDS.217. MetaNetX MNXR134895.
- NADPH + H+ + 15-methyl-3-oxo-hexa-decanoyl-ACP <=> NADP + 15-methyl-3-hydroxy-hexa-decanoyl-ACP in the cytosol. 15-methyl-3-oxo-hexa-decanoyl-ACP:NADP+ oxidoreductase (EC 1.1.1.0), encoded by bin13.fa_assembly.RAST.CDS.1941_mRNA and bin13.fa_assembly.RAST.CDS.188_mRNA and bin13.fa_assembly.RAST.CDS.1941 and bin13.fa_assembly.RAST.CDS.188. MetaNetX MNXR134902.
- 15-methyl-3-hydroxy-hexa-decanoyl-ACP <=> H2O + 15-methyl-trans-hexa-dec-2-enoyl-ACP in the cytosol. 15-methyl-3-hydroxy-hexa-decanoyl-ACP hydro-lyase (EC 4.2.1.0), encoded by bin13.fa_assembly.RAST.CDS.217_mRNA and bin13.fa_assembly.RAST.CDS.217. MetaNetX MNXR134903.
- hexadecanoyl-acp + Malonyl-acyl-carrierprotein- => CO2 + ACP + 3-Oxooctodecanoyl-ACP in the cytosol. 3-Oxooctodecanoyl-ACP:malonyl-[acyl-carrier-protein] C-acyltransferase (decarboxylating) (EC 2.3.1.0), encoded by bin13.fa_assembly.RAST.CDS.222 and bin13.fa_assembly.RAST.CDS.222_mRNA. MetaNetX MNXR134955.
- NADPH + H+ + 3-Oxooctodecanoyl-ACP <=> NADP + 3-Hydroxyoctodecanoyl-ACP in the cytosol. 3-Hydroxyoctodecanoyl-ACP:NADP+ oxidoreductase (EC 1.1.1.0), encoded by (bin13.fa_assembly.RAST.CDS.1941_mRNA and bin13.fa_assembly.RAST.CDS.188_mRNA and bin13.fa_assembly.RAST.CDS.1941 and bin13.fa_assembly.RAST.CDS.188) or bin13.fa_assembly.RAST.CDS.1830. MetaNetX MNXR134956.
- 3-Hydroxyoctodecanoyl-ACP <=> H2O + trans-Octodec-2-enoyl-ACP in the cytosol. trans-Octodec-2-enoyl-ACP hydro-lyase (EC 4.2.1.0), encoded by bin13.fa_assembly.RAST.CDS.217_mRNA and bin13.fa_assembly.RAST.CDS.217. MetaNetX MNXR134957.
- 24 UDP-N-acetylglucosamine + Isopentadecanoyllipoteichoic acid (n=24), linked, unsubstituted <=> 24 UDP + Isopentadecanoyllipoteichoic acid (n=24), linked, N-acetyl-D-glucosamine in the cytosol. isopentadecanoyl-lipoteichoic acid synthesis (n=24), linked, N-acetylglucosamine substituted (EC 2.7.8.-), encoded by bin13.fa_assembly.RAST.CDS.418 and bin13.fa_assembly.RAST.CDS.418_mRNA. MetaNetX MNXR136309.
- NADPH + H+ + 9-methyl-3-oxo-decanoyl-ACP <=> NADP + 9-methyl-3-hydroxy-decanoyl-ACP in the cytosol. 9-methyl-3-oxo-decanoyl-ACP:NADP+ oxidoreductase (EC 1.1.1.0), encoded by bin13.fa_assembly.RAST.CDS.1941_mRNA and bin13.fa_assembly.RAST.CDS.188_mRNA and bin13.fa_assembly.RAST.CDS.1941 and bin13.fa_assembly.RAST.CDS.188. MetaNetX MNXR134890.
- 0.516638 dATP + 0.516638 dGTP + 0.516638 dCTP + 0.516638 TTP => DNA + 2.06655 PPi in the cytosol. DNA synthesis, encoded by bin13.fa_assembly.RAST.CDS.198_mRNA and bin13.fa_assembly.RAST.CDS.1095 and bin13.fa_assembly.RAST.CDS.1095_mRNA and bin13.fa_assembly.RAST.CDS.1691 and bin13.fa_assembly.RAST.CDS.875 and bin13.fa_assembly.RAST.CDS.1871_mRNA and bin13.fa_assembly.RAST.CDS.875_mRNA and bin13.fa_assembly.RAST.CDS.1871 and bin13.fa_assembly.RAST.CDS.338_mRNA and bin13.fa_assembly.RAST.CDS.338 and bin13.fa_assembly.RAST.CDS.1258 and bin13.fa_assembly.RAST.CDS.1533_mRNA and bin13.fa_assembly.RAST.CDS.1215_mRNA and bin13.fa_assembly.RAST.CDS.1635 and bin13.fa_assembly.RAST.CDS.1533 and bin13.fa_assembly.RAST.CDS.1635_mRNA and bin13.fa_assembly.RAST.CDS.1258_mRNA and bin13.fa_assembly.RAST.CDS.179 and bin13.fa_assembly.RAST.CDS.1215 and bin13.fa_assembly.RAST.CDS.1787 and bin13.fa_assembly.RAST.CDS.1787_mRNA and bin13.fa_assembly.RAST.CDS.1691_mRNA and bin13.fa_assembly.RAST.CDS.179_mRNA and bin13.fa_assembly.RAST.CDS.198. MetaNetX MNXR142134.
- ATP + CoA + fa1 => PPi + AMP + fa1coa in the cytosol. FACOAL140(ISO) (EC 6.2.1.3), encoded by bin13.fa_assembly.RAST.CDS.742 and bin13.fa_assembly.RAST.CDS.742_mRNA. MetaNetX MNXR134815.
- ATP + CoA + fa11 => PPi + AMP + fa11coa in the cytosol. FACOAL170(ISO) (EC 6.2.1.3), encoded by bin13.fa_assembly.RAST.CDS.742 and bin13.fa_assembly.RAST.CDS.742_mRNA. MetaNetX MNXR134820.
- 24 UDP-N-acetylglucosamine + Stearoyllipoteichoic acid (n=24), linked, unsubstituted <=> 24 UDP + Stearoyllipoteichoic acid (n=24), linked, N-acetyl-D-glucosamine in the cytosol. stearoyl-lipoteichoic acid synthesis (n=24), linked, N-acetylglucosamine substituted (EC 2.7.8.-), encoded by bin13.fa_assembly.RAST.CDS.418 and bin13.fa_assembly.RAST.CDS.418_mRNA. MetaNetX MNXR136305.
- ATP + CoA + fa3 => PPi + AMP + fa3coa in the cytosol. FACOAL150(ISO) (EC 6.2.1.3), encoded by bin13.fa_assembly.RAST.CDS.742 and bin13.fa_assembly.RAST.CDS.742_mRNA. MetaNetX MNXR134817.
- 24 UDP-N-acetylglucosamine + Isohexadecanoyllipoteichoic acid (n=24), linked, unsubstituted <=> 24 UDP + Isohexadecanoyllipoteichoic acid (n=24), linked, N-acetyl-D-glucosamine in the cytosol. isohexadecanoyl-lipoteichoic acid synthesis (n=24), linked, N-acetylglucosamine substituted (EC 2.7.8.-), encoded by bin13.fa_assembly.RAST.CDS.418 and bin13.fa_assembly.RAST.CDS.418_mRNA. MetaNetX MNXR136311.
- NADPH + H+ + 6-methyl-3-oxo-heptanoyl-ACP <=> NADP + 6-methyl-3-hydroxy-heptanoyl-ACP in the cytosol. 6-methyl-3-oxo-heptanoyl-ACP:NADP+ oxidoreductase (EC 1.1.1.0), encoded by bin13.fa_assembly.RAST.CDS.1941_mRNA and bin13.fa_assembly.RAST.CDS.188_mRNA and bin13.fa_assembly.RAST.CDS.1941 and bin13.fa_assembly.RAST.CDS.188. MetaNetX MNXR134911.
- H2O + cellobiose 6-phoshate => D-Glucose + D-glucose-6-phosphate in the cytosol. 6-phospho-beta-D-glucosyl-(1->4)-D-glucose 6-phosphoglucohydrolase (EC 3.2.1.86), encoded by bin13.fa_assembly.RAST.CDS.1043 and bin13.fa_assembly.RAST.CDS.1043_mRNA. Rhea 10775; KEGG R00839; MetaNetX MNXR96758.
- 0.524496 ATP + 0.644609 GTP + 0.400378 CTP + 0.432409 UTP => mRNA + 2.00189 PPi in the cytosol. mRNA synthesis, encoded by bin13.fa_assembly.RAST.CDS.1872 and bin13.fa_assembly.RAST.CDS.1872_mRNA and bin13.fa_assembly.RAST.CDS.1884 and bin13.fa_assembly.RAST.CDS.484 and bin13.fa_assembly.RAST.CDS.484_mRNA and bin13.fa_assembly.RAST.CDS.479_mRNA and bin13.fa_assembly.RAST.CDS.1735 and bin13.fa_assembly.RAST.CDS.1041_mRNA and bin13.fa_assembly.RAST.CDS.1041 and bin13.fa_assembly.RAST.CDS.1735_mRNA and bin13.fa_assembly.RAST.CDS.1884_mRNA and bin13.fa_assembly.RAST.CDS.1888 and bin13.fa_assembly.RAST.CDS.1888_mRNA and bin13.fa_assembly.RAST.CDS.479. MetaNetX MNXR134851.
- NADPH + H+ + 8-methyl-3-oxo-decanoyl-ACP <=> NADP + 8-methyl-3-hydroxy-decanoyl-ACP in the cytosol. 8-methyl-3-oxo-decanoyl-ACP:NADP+ oxidoreductase (EC 1.1.1.0), encoded by bin13.fa_assembly.RAST.CDS.1941_mRNA and bin13.fa_assembly.RAST.CDS.188_mRNA and bin13.fa_assembly.RAST.CDS.1941 and bin13.fa_assembly.RAST.CDS.188. MetaNetX MNXR134865.
- NADPH + H+ + 4-methyl-3-oxo-hexanoyl-ACP <=> NADP + 4-methyl-3-hydroxy-hexanoyl-ACP in the cytosol. 4-methyl-3-oxo-hexanoyl-ACP:NADP+ oxidoreductase (EC 1.1.1.0), encoded by bin13.fa_assembly.RAST.CDS.1941_mRNA and bin13.fa_assembly.RAST.CDS.188_mRNA and bin13.fa_assembly.RAST.CDS.1941 and bin13.fa_assembly.RAST.CDS.188. MetaNetX MNXR134857.
- 4-methyl-3-hydroxy-hexanoyl-ACP <=> H2O + 4-methyl-trans-hex-2-enoyl-ACP in the cytosol. 4-methyl-3-hydroxy-hexanoyl-ACP hydro-lyase (EC 4.2.1.0), encoded by bin13.fa_assembly.RAST.CDS.217_mRNA and bin13.fa_assembly.RAST.CDS.217. MetaNetX MNXR134858.
- 24 UDP-N-acetylglucosamine + Myristoyllipoteichoic acid (n=24), linked, unsubstituted <=> 24 UDP + Myristoyllipoteichoic acid (n=24), linked, N-acetyl-D-glucosamine in the cytosol. myristoyl-lipoteichoic acid synthesis (n=24), linked, N-acetylglucosamine substituted (EC 2.7.8.-), encoded by bin13.fa_assembly.RAST.CDS.418 and bin13.fa_assembly.RAST.CDS.418_mRNA. MetaNetX MNXR136304.
- O2 + 2 Isobutyryl-CoA => 2 H2O + 2 Methacrylyl-CoA in the cytosol. 2-Methylpropanoyl-CoA:oxygen 2,3-oxidoreductase (EC 1.3.99.2), encoded by bin13.fa_assembly.RAST.CDS.1295. MetaNetX MNXR95362.
- NADPH + H+ + 10-methyl-3-oxo-dodecanoyl-ACP <=> NADP + 10-methyl-3-hydroxy-dodecanoyl-ACP in the cytosol. 10-methyl-3-oxo-dodecanoyl-ACP:NADP+ oxidoreductase (EC 1.1.1.0), encoded by bin13.fa_assembly.RAST.CDS.1941_mRNA and bin13.fa_assembly.RAST.CDS.188_mRNA and bin13.fa_assembly.RAST.CDS.1941 and bin13.fa_assembly.RAST.CDS.188. MetaNetX MNXR134869.
- 10-methyl-3-hydroxy-dodecanoyl-ACP <=> H2O + 10-methyl-trans-dodec-2-enoyl-ACP in the cytosol. 10-methyl-3-hydroxy-dodecanoyl-ACP hydro-lyase (EC 4.2.1.0), encoded by bin13.fa_assembly.RAST.CDS.217_mRNA and bin13.fa_assembly.RAST.CDS.217. MetaNetX MNXR134870.
- NADPH + H+ + 12-methyl-3-oxo-tridecanoyl-ACP <=> NADP + 12-methyl-3-hydroxy-tridecanoyl-ACP in the cytosol. 12-methyl-3-oxo-tridecanoyl-ACP:NADP+ oxidoreductase (EC 1.1.1.0), encoded by bin13.fa_assembly.RAST.CDS.1941_mRNA and bin13.fa_assembly.RAST.CDS.188_mRNA and bin13.fa_assembly.RAST.CDS.1941 and bin13.fa_assembly.RAST.CDS.188. MetaNetX MNXR134923.
- 24 UDP-N-acetylglucosamine + Isotetradecanoyllipoteichoic acid (n=24), linked, unsubstituted <=> 24 UDP + Isotetradecanoyllipoteichoic acid (n=24), linked, N-acetyl-D-glucosamine in the cytosol. isotetradecanoyl-lipoteichoic acid synthesis (n=24), linked, N-acetylglucosamine substituted (EC 2.7.8.-), encoded by bin13.fa_assembly.RAST.CDS.418 and bin13.fa_assembly.RAST.CDS.418_mRNA. MetaNetX MNXR136308.
- H2O + 5-Hydroxyisourate => CO2 + H+ + (R)-Allantoin in the cytosol. rxn04132, no gene assigned. KEGG R06063; MetaNetX MNXR110012.
- H2O + 5-Hydroxyisourate => CO2 + H+ + Allantoin in the cytosol. rxn04133, no gene assigned. KEGG R06064; MetaNetX MNXR110013, MNXR134600.
- NH3 + Glyoxalate => H2O + Iminoglycine in the cytosol. RXN-13329, no gene assigned. Rhea 33350, 33348; KEGG R10245; MetaNetX MNXR113603.
- Isopentenyldiphosphate + all-trans-Heptaprenyl diphosphate => Farnesylfarnesylgeraniol + PPi + H+ in the cytosol. rxn12008 (EC 2.5.1.-), no gene assigned. KEGG R05611; MetaNetX MNXR109713.
- 2 Phosphatidylglycerol dioctadecanoyl => Glycerol + Stearoylcardiolipin (B. subtilis) in the cytosol. stearoyl-cardiolipin synthase, no gene assigned. MetaNetX MNXR136332.
- H+ + strcoa + 1-octadecanoyl-sn-glycerol 3-phosphate => 1,2-dioctadecanoyl-sn-glycerol 3-phosphate + CoA in the cytosol. stearoyl-1-acylglycerol-3-phosphate O-acyltransferase (EC 2.3.1.51), no gene assigned. MetaNetX MNXR136209.
- H2O + NH3 + Acetylphosphate + trdox => Phosphate + Glycine + H+ + trdrd in the cytosol. acetyl-phosphate ammonia:thioredoxin disulfide oxidoreductase(glycine-forming) (EC 1.21.4.2), no gene assigned. Rhea 12235; KEGG R07226.
- NADH + H+ + Hexadecenoyl-ACP => NAD + Palmitoyl-ACP in the cytosol. Hexadecanoyl-[acyl-carrier protein]:malonyl-CoA  C-acyltransferase, no gene assigned. MetaNetX MNXR137755.
- CoA + Indolepyruvate + Oxidizedferredoxin <=> CO2 + S-2-(Indol-3-yl)acetyl-CoA + Reducedferredoxin in the cytosol. 3-(indol-3-yl)pyruvate:ferredoxin oxidoreductase (decarboxylating,CoA-indole-acetylating) (EC 1.2.7.8), encoded by bin13.fa_assembly.RAST.CDS.1849_mRNA and bin13.fa_assembly.RAST.CDS.951_mRNA and bin13.fa_assembly.RAST.CDS.1849 and bin13.fa_assembly.RAST.CDS.1667 and bin13.fa_assembly.RAST.CDS.1667_mRNA and bin13.fa_assembly.RAST.CDS.951. KEGG R07161; MetaNetX MNXR110860.
- 2 H+ + 2 Reducedferredoxin <=> 2 Oxidizedferredoxin + H2 in the cytosol. hydrogen:ferredoxin oxidoreductase (EC 1.12.99.-, 1.12.7.2), encoded by bin13.fa_assembly.RAST.CDS.278_mRNA and bin13.fa_assembly.RAST.CDS.278. KEGG R00019; MetaNetX MNXR100757.